Phenylalanine metabolism in Ligilactobacillus salivarius
Subsystem of Lactobacillus salivarius strain JCM 1044 (Tjmoutinho/Lactobacillus), a genome-scale metabolic model of Ligilactobacillus salivarius. It holds 4 reactions and 4 genes.
The model file names no subsystems; reactions are grouped by the subsystem or pathway that their identifiers have in BiGG, VMH, KEGG or MetaCyc, so a group may be only a fragment of its pathway.

1. 2-phenylacetamide amidohydrolase, EC 3.5.1.4
   H2O + H+ + 2-Phenylacetamide <-> NH3 + PACT  (cytosol)
   Genes: 1624__SBML_DOT5SBML_DOT__peg_._1244

2. acetaldehyde:NAD+ oxidoreductase (CoA-acetylating), EC 1.2.1.10
   NAD + CoA + Acetaldehyde <-> NADH + Acetyl-CoA + H+  (cytosol)
   Genes: 1624__SBML_DOT5SBML_DOT__peg_._1211

3. (S)-3-hydroxyacyl-CoA:NAD+ oxidoreductase, EC 1.1.1.157, 1.1.1.35
   NAD + 4 H+ + (3S)-3-Hydroxyadipyl-CoA <-> NADH + 3-Oxoadipyl-CoA  (cytosol)
   Genes: 1624__SBML_DOT5SBML_DOT__peg_._1367 or 1624__SBML_DOT5SBML_DOT__peg_._1367

4. L-Phenylalanine:2-oxoglutarate aminotransferase, EC 2.6.1.1, 2.6.1.5, 2.6.1.57
   2-Oxoglutarate + L-Phenylalanine <-> L-Glutamate + Phenylpyruvate  (cytosol)
   Genes: 1624__SBML_DOT5SBML_DOT__peg_._183

Genes: 1624__SBML_DOT5SBML_DOT__peg_._1244, 1624__SBML_DOT5SBML_DOT__peg_._1211, 1624__SBML_DOT5SBML_DOT__peg_._1367, 1624__SBML_DOT5SBML_DOT__peg_._183